Pathway: Fructose and mannose metabolism - Sphingomonas sp. NIBR02145
KEGG pathway spnb00051
Organism: Sphingomonas sp. NIBR02145 (Prokaryotes > Bacteria > Alphaproteobacteria > Sphingomonas)
Projected from a reference pathway through KEGG orthologs, so not all of it need apply to this organism.
Only part of this genome's gene assignments is listed here.
Class: Metabolism > Carbohydrate metabolism

[Reactions]
  GDP-mannose => GDP-4-dehydro-6-deoxy-D-mannose. GDP-mannose <=> GDP-4-dehydro-6-deoxy-D-mannose + H2O (R00888, EC 4.2.1.47). Catalysed by GDPmannose 4,6-dehydratase: gmd (O3305_22945).
  D-Fructose => D-Fructose 6-phosphate. ATP + D-Fructose <=> ADP + D-Fructose 6-phosphate (R00760, EC 2.7.1.4). Catalysed by fructokinase: O3305_20750.
  D-Fructose 1,6-bisphosphate => D-Fructose 6-phosphate. D-Fructose 1,6-bisphosphate + H2O <=> D-Fructose 6-phosphate + Orthophosphate (R00762, EC 3.1.3.11). Catalysed by fructose-1,6-bisphosphatase II / sedoheptulose-1,7-bisphosphatase: glpX (O3305_17285).
  D-Fructose 1,6-bisphosphate <=> D-Glyceraldehyde 3-phosphate. D-Fructose 1,6-bisphosphate <=> Glycerone phosphate + D-Glyceraldehyde 3-phosphate (R01068, EC 4.1.2.13). Catalysed by fructose-bisphosphate aldolase, class I: O3305_04050.
  D-Glyceraldehyde 3-phosphate <=> Glycerone phosphate (R01015, EC 5.3.1.1). Catalysed by triosephosphate isomerase (TIM): tpiA (O3305_02435).
  D-Fructose 1-phosphate <=> Glycerone phosphate + D-Glyceraldehyde (R02568, EC 4.1.2.13). Catalysed by fructose-bisphosphate aldolase, class I: O3305_04050.
  1,4-beta-D-Mannan => D-Mannose. 1,4-beta-D-Mannan + (n-1) H2O <=> n D-Mannose (R01332, EC 3.2.1.78). Catalysed by mannan endo-1,4-beta-mannosidase: O3305_05740.
  L-Rhamnonate => 2-Dehydro-3-deoxy-L-rhamnonate. L-Rhamnonate <=> 2-Dehydro-3-deoxy-L-rhamnonate + H2O (R03774, EC 4.2.1.90). Catalysed by L-rhamnonate dehydratase: rhmD (O3305_08230).
  D-Allose 6-phosphate <=> D-Allulose 6-phosphate (R09030, EC 5.3.1.6). Catalysed by ribose 5-phosphate isomerase B: rpiB (O3305_18850).
  L-Fucose => L-Fucono-1,5-lactone. L-Fucose + NAD+ <=> L-Fucono-1,5-lactone + NADH + H+ (R08926, EC 1.1.1.122). Catalysed by D-threo-aldose 1-dehydrogenase: O3305_10310, O3305_14510, O3305_20965.
